# beta-Lactam resistance - Pantoea sp. PSNIH2
KEGG pathway panp01501
Organism: Pantoea sp. PSNIH2 (Prokaryotes > Bacteria > Enterobacteria > Pantoea)
The steps and any description are KEGG's general ones. This genome's genes are matched to them by orthology.
Class: Human Diseases > Drug resistance: antimicrobial

The beta-lactam antibiotics are the most widely used group of antibiotics, which exert their effect by interfering with the structural crosslinking of peptidoglycans in bacterial cell walls. Over the past decades, a rapid increase in the number of beta-lactam-resistant clinical isolates is observed. Bacterial resistance to beta-lactam antibiotics can be achieved by any of the following strategies: producing inactivating enzymes called beta-lactamases, altering the beta-lactam targets of penicillin-binding proteins (PBPs), reducing transport of beta-lactams into the periplasmic space via changes in porins, and using the mechanisms for exclusion of beta-lactams by way of efflux pumps. Resistance may result from intrinsic properties of organisms, through gene mutations, and through plasmid- and transposon-specified genes.

## Interactions and regulation (reference wiring, genes placed by orthology)
Key: -> activation, -| inhibition, => induced expression, =| repressed expression, --- binding, -+- dissociation, ..> indirect effect, -/- lost interaction, ... state change.
PSNIH2_10940 [ompF] -> beta-Lactam antibiotics
beta-Lactam antibiotics -| mrcA; PSNIH2_01435 [mrdA]/PSNIH2_12290 [mrdA]; PSNIH2_02055 [ftsI]/PSNIH2_14475 [ftsI]; the complex of PSNIH2_12575 [acrB]/PSNIH2_06540 [adeB] + PSNIH2_12570 [acrA] + PSNIH2_01240 [tolC]/PSNIH2_17530 [tolC]/PSNIH2_10515 [oprM]
beta-Lactam antibiotics -> ampG; oppB group (oppB, oppD, PSNIH2_07425 [oppA], PSNIH2_07430 [oppA], PSNIH2_07825 [oppA], PSNIH2_07440 [oppC], PSNIH2_07450 [oppF]) (indirect effect)
oppB group -> PSNIH2_10180 [nagZ] (indirect effect)
ampG -> PSNIH2_10180 [nagZ] (indirect effect)
PSNIH2_04495 [ompC] -> beta-Lactam antibiotics
ampC -| beta-Lactam antibiotics
PSNIH2_21575 [blaSHV]/PSNIH2_19905 [blaKPC]/PSNIH2_08375 [penP] -| beta-Lactam antibiotics

## Genes
PSNIH2_10940: membrane protein [K09476]
PSNIH2_04495: membrane protein [K09475]
ampG (PSNIH2_12705): muropeptide transporter [K08218]
PSNIH2_10180: beta-hexosaminidase [K01207; EC 3.2.1.52]
PSNIH2_07425: peptide ABC transporter substrate-binding protein [K15580]
PSNIH2_07430: peptide ABC transporter substrate-binding protein [K15580]
PSNIH2_07825: peptide ABC transporter substrate-binding protein [K15580]
oppB (PSNIH2_07435): oligopeptide transporter permease [K15581]
PSNIH2_07440: peptide ABC transporter permease [K15582]
oppD (PSNIH2_07445): oligopeptide transporter ATP-binding component [K15583]
PSNIH2_07450: peptide ABC transporter ATP-binding protein [K10823]
PSNIH2_08375: beta-lactamase [K17836; EC 3.5.2.6]
PSNIH2_12570: multidrug transporter [K03585]
PSNIH2_12575: multidrug transporter [K18138]
PSNIH2_10515: transporter [K18139]
PSNIH2_06540: acriflavine resistance protein B [K18146]
PSNIH2_01240: membrane protein [K12340]
PSNIH2_17530: hypothetical protein [K12340]
mrcA (PSNIH2_18885): penicillin-binding protein 1A [K05366; EC 2.4.99.28, 3.4.16.4]
PSNIH2_01435: penicillin-binding protein [K05515; EC 3.4.16.4]
PSNIH2_12290: penicillin-binding protein 2 [K05515; EC 3.4.16.4]
PSNIH2_02055: peptidoglycan synthase [K03587; EC 3.4.16.4]
PSNIH2_14475: cell division protein FtsI [K03587; EC 3.4.16.4]
PSNIH2_21575: beta-lactamase TEM [K18699; EC 3.5.2.6]
PSNIH2_19905: beta-lactamase [K18768; EC 3.5.2.6]
ampC (PSNIH2_20325): beta-lactamase/D-alanine carboxypeptidase [K19101; EC 3.5.2.6]

## Modules complete in this genome
Carbapenem resistance (M00851)

## Related pathways
Peptidoglycan biosynthesis
